Reactions with no subsystem in Burkholderia mallei (strain NCTC 10247) (part 2 of 6)
Subsystem of Path2Models BMID000000140227, a genome-scale metabolic model of Burkholderia mallei (strain NCTC 10247). It holds 864 reactions and 669 genes.

123. MNXR20333_i, EC 4.2.1.17, 4.2.1.74
   H2O + a trans-2-enoyl-CoA <-> a (3S)-3-hydroxyacyl-CoA  (intracellular)
   Genes: MetaCyc_GH97_3681_MONOMER or MetaCyc_GH97_1199_MONOMER or MetaCyc_GH97_2800_MONOMER or MetaCyc_GH97_439_MONOMER or MetaCyc_GH97_772_MONOMER or MetaCyc_GH97_2404_MONOMER or MetaCyc_GH97_3199_MONOMER or MetaCyc_GH97_5129_MONOMER or MetaCyc_GH97_5321_MONOMER or MetaCyc_GH97_5419_MONOMER or MetaCyc_GH97_5422_MONOMER

124. MNXR61444_i, EC 1.1.1.211, 1.1.1.35
   H(+) + NADH(2-) + 3-oxo-fatty acyl-CoA(4-) <-> a (3S)-3-hydroxyacyl-CoA + NAD(+)  (intracellular)
   Genes: MetaCyc_GH97_2402_MONOMER

125. MNXR37719_i, EC 1.5.1.-
   5,6,7,8-tetrahydrobiopterin + NAD(+) <-> H(+) + NADH(2-) + 7,8-dihydrobiopterin  (intracellular)

126. MNXR37718_i, EC 4.2.1.96
   4a-hydroxytetrahydrobiopterin <-> H2O + 7,8-dihydrobiopterin  (intracellular)
   Genes: MetaCyc_GH97_2975_MONOMER

127. MNXR62675_i, EC 1.2.1.-
   H(+) + NADH(2-) + propanoyl-CoA <-> CoA + NAD(+) + propanal  (intracellular)

128. MNXR37199_i, EC 1.1.1.18
   H(+) + NADH(2-) + 2D-2,3,5/4,6-pentahydroxycyclohexanone <-> myo-inositol + NAD(+)  (intracellular)
   Genes: MetaCyc_GH97_728_MONOMER

129. MNXR37344_i, EC 3.1.3.25
   H2O + myo-inositol monophosphate <-> myo-inositol + phosphate  (intracellular)
   Genes: MetaCyc_GH97_1436_MONOMER

130. MNXR58022_i, EC 3.1.3.25
   H2O + 1D-myo-inositol 6-phosphate(2-) <-> myo-inositol + phosphate  (intracellular)

131. MNXR62244_i, EC 3.1.3.25
   myo-inositol + phosphate <-> 1D-myo-inositol (5)-monophosphate + H2O  (intracellular)

132. MNXR63326_i
   H2O + 1D-myo-inositol (2) monophosphate <-> myo-inositol + phosphate  (intracellular)

133. NADH:acceptor oxidoreductase (MNXR56309_i), EC 1.6.99.3, 1.6.99.5
   H(+) + NADH(2-) + an oxidized electron acceptor <-> AH2 + NAD(+)  (intracellular)
   Genes: MetaCyc_GH97_3889_MONOMER or MetaCyc_GH97_5443_MONOMER
   KEGG R00281

134. MNXR63946_i
   H(+) + H2O + (Z)-3-aminoacrylate + an oxidized electron acceptor <-> AH2 + (Z)-3-aminoperacrylic acid  (intracellular)

135. MNXR58323_i, EC 1.14.19.-, 1.14.19.6
   2 H2O + linoleate + an oxidized electron acceptor <-> AH2 + oleate + dioxygen  (intracellular)
   Genes: MetaCyc_GH97_1719_MONOMER or MetaCyc_GH97_2098_MONOMER or MetaCyc_GH97_2716_MONOMER or MetaCyc_GH97_2888_MONOMER

136. MNXR57578_i, EC 4.1.99.19
   2 H(+) + 2-iminoacetate + 5'-deoxyadenosine + L-methionine zwitterion + 4-methylphenol + an oxidized electron acceptor <-> S-adenosyl-L-methionine + AH2 + L-tyrosine zwitterion  (intracellular)

137. MNXR63289_i
   H(+) + 2-acetyllactate + an oxidized electron acceptor <-> CO(2) + butane-2,3-dione + AH2  (intracellular)

138. MNXR63425_i, EC 1.5.1.-
   4 H(+) + 2 4-hydroxy-1-pyrroline-2-carboxylate + AH2 <-> 2 cis-4-hydroxy-D-proline zwitterion + an oxidized electron acceptor  (intracellular)

139. MNXR58298_i, EC 1.2.99.2
   H2O + carbon monoxide + an oxidized electron acceptor <-> CO(2) + AH2  (intracellular)
   Genes: MetaCyc_GH97_56_MONOMER

140. MNXR63676_i
   AH2 + benzoylsuccinyl-CoA <-> 2-carboxymethyl-3-hydroxyphenylpropionyl-CoA + an oxidized electron acceptor  (intracellular)
   Genes: MetaCyc_GH97_2402_MONOMER

141. hydrogen:(acceptor) oxidoreductase (MNXR57817_i), EC 1.12.1.2, 1.12.2.1, 1.12.99.6
   AH2 <-> an oxidized electron acceptor + H2  (intracellular)
   KEGG R07182

142. Isoquinoline:acceptor 1-oxidoreductase (hydroxylating) (MNXR56450_i), EC 1.3.99.16
   H2O + isoquinoline + an oxidized electron acceptor <-> AH2 + isoquinolin-1(2H)-one  (intracellular)
   Genes: MetaCyc_GH97_5054_MONOMER or MetaCyc_GH97_5055_MONOMER
   KEGG R05151

143. MNXR62055_i, EC 1.14.-.-
   H2O + 3-demethylubiquinol-8 + an oxidized electron acceptor <-> 5-methoxy-2-methyl-3-octaprenylhydroquinone + AH2 + dioxygen  (intracellular)
   Genes: MetaCyc_GH97_5438_MONOMER

144. MNXR36762_i, EC 2.1.1.201
   H(+) + 5-methoxy-2-methyl-3-octaprenylhydroquinone + S-adenosyl-L-homocysteine <-> S-adenosyl-L-methionine + 6-methoxy-2-octaprenylhydroquinone  (intracellular)
   Genes: MetaCyc_GH97_2389_MONOMER

145. MNXR36761_i, EC 1.14.13.-
   H2O + NADP(+) + 6-methoxy-2-octaprenylhydroquinone <-> H(+) + 2-methoxy-6-(all-trans-octaprenyl)phenol + dioxygen + NADPH  (intracellular)
   Genes: MetaCyc_GH97_2530_MONOMER

146. Octane,reduced-rubredoxin:oxygen 1-oxidoreductase (MNXR20110_i), EC 1.14.15.3
   H2O + octan-1-ol + an oxidized rubredoxin <-> dioxygen + octane + a reduced rubredoxin  (intracellular)
   Genes: MetaCyc_GH97_1685_MONOMER
   KEGG R02879

147. MNXR21245_i
   H2O + N5-hydroxy-L-ornithine <-> H(+) + L-ornithinium(1+) + dioxygen  (intracellular)
   Genes: MetaCyc_GH97_872_MONOMER

148. MNXR63343_i, EC 2.3.1.109
   H(+) + N(2)-succinyl-L-ornithinate(1-) + CoA <-> L-ornithinium(1+) + succinyl-CoA  (intracellular)
   Genes: MetaCyc_GH97_1726_MONOMER or MetaCyc_GH97_1727_MONOMER

149. MNXR64187_i, EC 6.2.1.5
   ADP + phosphate + succinyl-CoA <-> CoA + succinate(2-) + ATP  (intracellular)
   Genes: MetaCyc_GH97_13_MONOMER or MetaCyc_GH97_14_MONOMER

150. MNXR61630_i, EC 2.8.3.5
   3-oxo monocarboxylic acid + succinyl-CoA <-> 3-oxo-fatty acyl-CoA(4-) + succinate(2-)  (intracellular)
   Genes: MetaCyc_GH97_948_MONOMER or MetaCyc_GH97_949_MONOMER

151. MNXR64155_i, EC 2.8.3.5
   acetoacetate + succinyl-CoA <-> succinate(2-) + acetoacetyl-CoA  (intracellular)
   Genes: MetaCyc_GH97_948_MONOMER or MetaCyc_GH97_949_MONOMER

152. MNXR61851_i, EC 2.3.1.9
   CoA + acetoacetyl-CoA <-> 2 acetyl-CoA(4-)  (intracellular)
   Genes: MetaCyc_GH97_1073_MONOMER or MetaCyc_GH97_1078_MONOMER or MetaCyc_GH97_1197_MONOMER or MetaCyc_GH97_2268_MONOMER or MetaCyc_GH97_2403_MONOMER or MetaCyc_GH97_2720_MONOMER

153. MNXR63000_i
   H(+) + CoA + H2O + N-acetylglutaminylglutamine <-> acetyl-CoA(4-) + 2 L-glutamine zwitterion  (intracellular)

154. MNXR61853_i, EC 2.3.1.169
   CoA + a [methyl-Co(III) corrinoid Fe-S protein] + carbon monoxide <-> acetyl-CoA(4-) + a [Co(I) corrinoid Fe-S protein]  (intracellular)

155. MNXR20546_i, EC 2.1.1.258
   5-methyltetrahydrofolate(2-) + a [Co(I) corrinoid Fe-S protein] <-> (6S)-5,6,7,8-tetrahydrofolate + a [methyl-Co(III) corrinoid Fe-S protein]  (intracellular)

156. MNXR20390_i, EC 2.1.2.10
   a [glycine-cleavage complex H protein] N6-aminomethyldihydrolipoyl-L-lysine + (6S)-5,6,7,8-tetrahydrofolate <-> a [glycine-cleavage complex H protein] N6-dihydrolipoyl-L-lysine + NH4(+) + (6R)-5,10-methylenetetrahydrofolate  (intracellular)
   Genes: MetaCyc_GH97_3050_MONOMER

157. MNXR23378_i, EC 1.8.1.4
   H(+) + NADH(2-) + a [glycine-cleavage complex H protein] N6-lipoyl-L-lysine <-> a [glycine-cleavage complex H protein] N6-dihydrolipoyl-L-lysine + NAD(+)  (intracellular)

158. MNXR6821_i, EC 1.1.1.11
   H(+) + NADH(2-) + D-xylulose <-> D-arabinitol + NAD(+)  (intracellular)
   Genes: MetaCyc_GH97_91_MONOMER

159. MNXR61625_i
   CoA + 2-oxoglutarate + NAD(+) <-> NADH(2-) + CO(2) + succinyl-CoA  (intracellular)
   Genes: MetaCyc_GH97_997_MONOMER

160. MNXR61879_i, EC 2.3.1.109
   H(+) + CoA + N(2)-(3-carboxylatopropionyl)-L-arginine(1-) <-> L-argininium(1+) + succinyl-CoA  (intracellular)
   Genes: MetaCyc_GH97_1726_MONOMER or MetaCyc_GH97_1727_MONOMER

161. MNXR62144_i, EC 2.8.3.6
   succinate(2-) + 4-methyl-3-oxoadipyl-CoA <-> 4-methyl-3-oxoadipate + succinyl-CoA  (intracellular)
   Genes: MetaCyc_GH97_3593_MONOMER

162. MNXR61631_i, EC 2.8.3.6
   3-oxoadipate + succinyl-CoA <-> 3-oxoadipyl-CoA(5-) + succinate(2-)  (intracellular)
   Genes: MetaCyc_GH97_3593_MONOMER

163. MNXR63213_i, EC 2.3.1.174
   CoA + 3-oxoadipyl-CoA(5-) <-> acetyl-CoA(4-) + succinyl-CoA  (intracellular)
   Genes: MetaCyc_GH97_4330_MONOMER or MetaCyc_GH97_5421_MONOMER

164. MNXR64196_i, EC 2.3.1.117
   H2O + (S)-2,3,4,5-tetrahydrodipicolinate(2-) + succinyl-CoA <-> CoA + L-2-succinylamino-6-oxoheptanedioate(3-)  (intracellular)
   Genes: MetaCyc_GH97_1338_MONOMER

165. MNXR61980_i, EC 2.3.1.46
   CoA + O-succinyl-L-homoserinate(1-) <-> L-homoserine zwitterion + succinyl-CoA  (intracellular)

166. MNXR63852_i, EC 2.3.1.61
   H(+) + a [2-oxoglutarate dehydrogenase E2 protein] N6-dihydrolipoyl-L-lysine + succinyl-CoA <-> CoA + a [2-oxoglutarate dehydrogenase E2 protein] N6-S-succinyldihydrolipoyl-L-lysine  (intracellular)
   Genes: MetaCyc_GH97_998_MONOMER

167. MNXR19607_i, EC 1.2.4.2
   2 H(+) + a [2-oxoglutarate dehydrogenase E2 protein] N6-lipoyl-L-lysine + 2-oxoglutarate <-> a [2-oxoglutarate dehydrogenase E2 protein] N6-S-succinyldihydrolipoyl-L-lysine + CO(2)  (intracellular)
   Genes: MetaCyc_GH97_3719_MONOMER or MetaCyc_GH97_3887_MONOMER or MetaCyc_GH97_387_MONOMER or MetaCyc_GH97_997_MONOMER

168. MNXR37315_i, EC 2.3.1.41
   a 3-oxo-cis-Δ7-tetradecenoyl-[acp] + CO(2) + holo-[acyl-carrier protein] <-> a cis-Δ5-dodecenoyl-[acp] + a malonyl-[acp]  (intracellular)
   Genes: MetaCyc_GH97_1790_MONOMER or MetaCyc_GH97_1794_MONOMER or MetaCyc_GH97_3083_MONOMER or MetaCyc_GH97_3085_MONOMER

169. MNXR24132_i, EC 1.3.1.10
   H(+) + a trans-Δ3-cis-Δ5-dodecenoyl-[acp] + NADPH <-> a cis-Δ5-dodecenoyl-[acp] + NADP(+)  (intracellular)
   Genes: MetaCyc_GH97_1379_MONOMER or MetaCyc_GH97_5010_MONOMER

170. NADPH2:quinone oxidoreductase (MNXR35716_i), EC 1.6.5.5
   a quinone + NADPH <-> NADP(+) + semiquinone  (intracellular)
   Genes: MetaCyc_GH97_5711_MONOMER or MetaCyc_GH97_363_MONOMER or MetaCyc_GH97_5845_MONOMER
   KEGG R02364

171. MNXR37828_i, EC 1.14.13.-
   3 H(+) + NADP(+) + divinyl protochlorophyllide a <-> NADPH + 131-oxo-magnesium-protoporphyrin IX 13-monomethyl ester  (intracellular)

172. MNXR37827_i, EC 1.14.13.-
   3 H(+) + NADP(+) + 131-oxo-magnesium-protoporphyrin IX 13-monomethyl ester <-> NADPH + 131-hydroxy-magnesium-protoporphyrin IX 13-monomethyl ester  (intracellular)

173. MNXR52397_i, EC 1.14.13.-
   H2O + NADPH + magnesium-protoporphyrin IX 13-monomethyl ester <-> 3 H(+) + NADP(+) + 131-hydroxy-magnesium-protoporphyrin IX 13-monomethyl ester  (intracellular)

174. RXN-14014
   (4S)-4-hydroxy-2,3,4,5-tetrahydro-(2S)-dipicolinate + NADPH + H(+) <-> (S)-2,3,4,5-tetrahydrodipicolinate(2-) + NADP(+) + H2O  (intracellular)
   Genes: MetaCyc_GH97_2635_MONOMER

175. tetrachlorophenol,NADPH:oxygen oxidoreductase (hydroxylating) (MNXR57197_i), EC 1.14.13.50
   H2O + NADP(+) + Tetrachlorohydroquinone <-> H(+) + 2,3,5,6-tetrachlorophenol + dioxygen + NADPH  (intracellular)
   Genes: MetaCyc_GH97_178_MONOMER
   KEGG R07191

176. MNXR33293_i, EC 1.1.3.9
   hydrogen peroxide + D-galacto-hexodialdose <-> beta-D-galactose + dioxygen  (intracellular)
   Genes: MetaCyc_GH97_648_MONOMER

177. RXN-13907
   L-phenylalanine + 10-formyltetrahydrofolate(2-) + dioxygen <-> L-tyrosine zwitterion + 10-formyltetrahydrofolate-4a-carbinolamine: C20H21N7O8  (intracellular)
   Genes: MetaCyc_GH97_2976_MONOMER

178. R07465 (MNXR17319_i)
   2-iminoacetate + C15815 + L-tyrosine zwitterion <-> 4-methyl-5-(2-phosphonatooxyethyl)thiazole(2-)  (intracellular)
   Genes: BMA10247_2778
   KEGG R07465

179. R07464 (MNXR17318_i)
   4-methyl-5-(2-phosphonatooxyethyl)thiazole(2-) <-> C15815 + 1-deoxy-D-xylulose 5-phosphate(2-) + L-tyrosine zwitterion  (intracellular)
   Genes: BMA10247_2778
   KEGG R07464

180. MNXR24802_i, EC 2.8.1.10
   2-iminoacetate + 1-deoxy-D-xylulose 5-phosphate(2-) + a thiocarboxy-adenylated-[ThiS-Protein] <-> a ThiS sulfur-carrier protein + 2 H2O + (R,Z)- 2-(2-carboxy-4-methylthiazol-5(2H)-ylidene)ethyl phosphate  (intracellular)
   Genes: MetaCyc_GH97_2769_MONOMER

181. MNXR24017_i, EC 2.7.7.73
   diphosphate(3-) + a carboxy-adenylated-[ThiS sulfur-carrier protein] <-> a ThiS sulfur-carrier protein + ATP  (intracellular)

182. MNXR62641_i, EC 2.5.1.3
   2 H(+) + 2-Methyl-4-amino-5-hydroxymethylpyrimidine diphosphate + (R,Z)- 2-(2-carboxy-4-methylthiazol-5(2H)-ylidene)ethyl phosphate <-> diphosphate(3-) + CO(2) + thiamine(1+) monophosphate(2-)  (intracellular)
   Genes: MetaCyc_GH97_3854_MONOMER or MetaCyc_GH97_2768_MONOMER

183. MNXR64009_i, EC 2.3.1.41
   a cis-delta17-C36:1-[acp] + a malonyl-[acp] <-> a cis-delta19-3-oxo-C38:1-[acp] + CO(2) + holo-[acyl-carrier protein]  (intracellular)
   Genes: MetaCyc_GH97_1790_MONOMER or MetaCyc_GH97_1794_MONOMER or MetaCyc_GH97_3083_MONOMER or MetaCyc_GH97_3085_MONOMER

184. MNXR64020_i, EC 2.3.1.41
   a cis-delta11-3-oxo-C30:1-[acp] + CO(2) + holo-[acyl-carrier protein] <-> a cis-delta9-C28:1-[acp] + a malonyl-[acp]  (intracellular)
   Genes: MetaCyc_GH97_1790_MONOMER or MetaCyc_GH97_1794_MONOMER or MetaCyc_GH97_3083_MONOMER or MetaCyc_GH97_3085_MONOMER

185. MNXR64045_i, EC 2.3.1.41
   a cis-delta5-C24:1-[acp] + a malonyl-[acp] <-> a cis-delta7-3-oxo-C26:1-[acp] + CO(2) + holo-[acyl-carrier protein]  (intracellular)
   Genes: MetaCyc_GH97_1790_MONOMER or MetaCyc_GH97_1794_MONOMER or MetaCyc_GH97_3083_MONOMER or MetaCyc_GH97_3085_MONOMER

186. MNXR64052_i, EC 1.1.1.100
   H(+) + a cis-delta7-3-oxo-C26:1-[acp] + NADPH <-> a cis-delta7-3-hydroxyC26:1-[acp] + NADP(+)  (intracellular)
   Genes: MetaCyc_GH97_4471_MONOMER

187. nitric oxide, NADPH2:oxygen oxidoreductase (MNXR3850_i), EC 1.14.12.17
   H(+) + 2 nitrate + NADP(+) <-> 2 nitric oxide + 2 dioxygen + NADPH  (intracellular)
   Genes: MetaCyc_GH97_2596_MONOMER
   KEGG R05725

188. MNXR63083_i, EC 1.7.2.-
   3 H(+) + a reduced c-type cytochrome + nitric oxide <-> ferricytochrome c + hydroxylamine  (intracellular)

189. MNXR62554_i, EC 1.7.2.4
   H2O + 2 ferricytochrome c + dinitrogen <-> 2 H(+) + 2 a reduced c-type cytochrome + dinitrogen oxide  (intracellular)

190. MNXR61976_i, EC 1.7.2.-
   H2O + 2 ferricytochrome c + hydroxylamine <-> 5 H(+) + nitrite + 2 a reduced c-type cytochrome  (intracellular)

191. MNXR61999_i, EC 1.1.2.3
   (S)-lactate + 2 ferricytochrome c <-> 2 a reduced c-type cytochrome + pyruvate  (intracellular)
   Genes: MetaCyc_GH97_4408_MONOMER or MetaCyc_GH97_3950_MONOMER

192. MNXR61471_i, EC 1.7.2.2
   7 H(+) + nitrite + 6 a reduced c-type cytochrome <-> NH4(+) + 2 H2O + 6 ferricytochrome c  (intracellular)
   Genes: MetaCyc_GH97_5180_MONOMER or MetaCyc_GH97_524_MONOMER

193. MNXR62051_i, EC 1.7.2.1
   H2O + nitric oxide + ferricytochrome c <-> 2 H(+) + nitrite + a reduced c-type cytochrome  (intracellular)
   Genes: MetaCyc_GH97_5180_MONOMER or MetaCyc_GH97_524_MONOMER

194. MNXR61914_i, EC 1.9.3.1
   2 H2O + 4 ferricytochrome c <-> 4 a reduced c-type cytochrome + dioxygen  (intracellular)
   Genes: MetaCyc_GH97_5065_MONOMER or MetaCyc_GH97_1170_MONOMER or MetaCyc_GH97_2839_MONOMER or MetaCyc_GH97_2840_MONOMER or MetaCyc_GH97_2844_MONOMER

195. MNXR63084_i
   a reduced c-type cytochrome + an oxidized cytochrome c554 <-> a reduced cytochrome c554 + ferricytochrome c  (intracellular)

196. MNXR62050_i, EC 1.7.2.5
   H2O + 2 ferricytochrome c + dinitrogen oxide <-> 2 H(+) + 2 a reduced c-type cytochrome + 2 nitric oxide  (intracellular)
   Genes: MetaCyc_GH97_1687_MONOMER

197. R09996 (MNXR21517_i)
   dioxygen + dinitrogen <-> 2 nitric oxide  (intracellular)
   KEGG R09996

198. MNXR22275_i, EC 1.7.9.-
   H2O + 2 an oxidized pseudoazurin + dinitrogen oxide <-> 2 H(+) + a reduced pseudoazurin + 2 nitric oxide  (intracellular)
   Genes: MetaCyc_GH97_1687_MONOMER

199. MNXR62553_i, EC 1.7.5.2
   H2O + dinitrogen oxide + a menaquinone <-> 2 nitric oxide + a menaquinol  (intracellular)
   Genes: MetaCyc_GH97_1687_MONOMER

200. MNXR52112_i, EC 1.3.5.4
   succinate(2-) + a menaquinone <-> a menaquinol + fumarate(2-)  (intracellular)
   Genes: MetaCyc_GH97_4034_MONOMER

201. MNXR63934_i, EC 1.3.5.3
   protoporphyrinogen(2-) + 3 a menaquinone <-> 3 a menaquinol + Protoporphyrin  (intracellular)

202. MNXR52426_i, EC 1.7.5.1
   2 H(+) + nitrite + H2O + a menaquinone <-> 2 H(+) + nitrate + a menaquinol  (intracellular)
   Genes: MetaCyc_GH97_4776_MONOMER

203. MNXR52452_i, EC 1.1.5.4
   a menaquinol + oxaloacetate <-> a menaquinone + (S)-malate  (intracellular)

204. MNXR37177_i, EC 1.1.5.4
   a quinone + (S)-malate <-> a quinol + oxaloacetate  (intracellular)
   Genes: MetaCyc_GH97_4408_MONOMER

205. NADPH:quinone oxidoreductase (MNXR60400_i), EC 1.6.5.10, 1.6.5.2
   H(+) + a quinone + NADPH <-> a quinol + NADP(+)  (intracellular)
   Genes: MetaCyc_GH97_5711_MONOMER
   KEGG R07359

206. reduced-riboflavin:NADP+ oxidoreductase (MNXR2261_i), EC 1.5.1.30, 1.5.1.41
   2 H(+) + riboflavin + NADPH <-> H(+) + reduced riboflavin + NADP(+)  (intracellular)
   Genes: MetaCyc_GH97_5392_MONOMER
   KEGG R05707

207. MNXR61626_i, EC 1.1.1.157
   H(+) + NADPH + acetoacetyl-CoA <-> (S)-3-hydroxybutanoyl-CoA(4-) + NADP(+)  (intracellular)
   Genes: MetaCyc_GH97_5476_MONOMER

208. MNXR62429_i, EC 1.1.1.35
   H(+) + NADH(2-) + acetoacetyl-CoA <-> (S)-3-hydroxybutanoyl-CoA(4-) + NAD(+)  (intracellular)
   Genes: MetaCyc_GH97_2402_MONOMER

209. RXN-13854
   NH4(+) + 2 H2O + 3 NAD(+) <-> nitrite + 3 NADH(2-) + 4 H(+)  (intracellular)
   Genes: MetaCyc_GH97_5180_MONOMER or MetaCyc_GH97_524_MONOMER

210. Dihydrolipoamide:NAD+ oxidoreductase (MNXR55548_i), EC 1.8.1.4
   H(+) + NADH(2-) + lipoamide <-> (R)-dihydrolipoamide + NAD(+)  (intracellular)
   Genes: MetaCyc_GH97_999_MONOMER or MetaCyc_GH97_1494_MONOMER or MetaCyc_GH97_5812_MONOMER
   KEGG R01698

211. MNXR55828_i, EC 2.3.1.12
   (R)-dihydrolipoamide + acetyl-CoA(4-) <-> CoA + S-acetyldihydrolipoamide  (intracellular)
   Genes: MetaCyc_GH97_1495_MONOMER

212. MNXR61473_i, EC 1.8.1.4
   H(+) + NADH(2-) + a [lipoyl-carrier protein] N6-lipoyl-L-lysine <-> a [lipoyl-carrier protein] N6-dihydrolipoyl-L-lysine + NAD(+)  (intracellular)
   Genes: MetaCyc_GH97_999_MONOMER or MetaCyc_GH97_1494_MONOMER or MetaCyc_GH97_5812_MONOMER

213. MNXR22918_i, EC 1.8.1.4
   H(+) + NADH(2-) + an [apo BCAA dehydrogenase E2 protein] N6-lipoyl-L-lysine <-> an [apo BCAA dehydrogenase E2 protein] N6-dihydrolipoyl-L-lysine + NAD(+)  (intracellular)

214. MNXR19382_i, EC 2.3.1.168
   isobutyryl-CoA + an [apo BCAA dehydrogenase E2 protein] N6-dihydrolipoyl-L-lysine <-> an [apo BCAA dehydrogenase E2 protein] N6-S-[2-methylpropanoyl]dihydrolipoyl-L-lysine + CoA  (intracellular)

215. MNXR61463_i, EC 1.2.4.4
   H(+) + 3-methyl-2-oxobutanoate + an [apo BCAA dehydrogenase E2 protein] N6-lipoyl-L-lysine <-> an [apo BCAA dehydrogenase E2 protein] N6-S-[2-methylpropanoyl]dihydrolipoyl-L-lysine + CO(2)  (intracellular)
   Genes: MetaCyc_GH97_5815_MONOMER

216. MNXR37885_i, EC 2.3.1.41
   CO(2) + a 3-oxo-palmitoyl-[acp] + holo-[acyl-carrier protein] <-> a myristoyl-[acp] + a malonyl-[acp]  (intracellular)
   Genes: MetaCyc_GH97_1790_MONOMER or MetaCyc_GH97_1794_MONOMER or MetaCyc_GH97_3083_MONOMER or MetaCyc_GH97_3085_MONOMER

217. MNXR37201_i, EC 2.3.1.-
   holo-[acyl-carrier protein] + Kdo2-lipid A(6-) <-> (KDO)2-(lauroyl)-lipid IVA + a myristoyl-[acp]  (intracellular)

218. MNXR23953_i, EC 1.3.1.9
   H(+) + NADH(2-) + a trans tetradec-2-enoyl-[acp] <-> a myristoyl-[acp] + NAD(+)  (intracellular)

219. MNXR63797_i, EC 2.3.1.41
   H(+) + a myristoyl-[acp] + malonyl-CoA <-> CoA + CO(2) + a 3-oxo-palmitoyl-[acp]  (intracellular)
   Genes: MetaCyc_GH97_922_MONOMER or MetaCyc_GH97_1201_MONOMER or MetaCyc_GH97_1790_MONOMER or MetaCyc_GH97_1794_MONOMER or MetaCyc_GH97_3008_MONOMER or MetaCyc_GH97_3083_MONOMER or MetaCyc_GH97_3085_MONOMER or MetaCyc_GH97_4999_MONOMER

220. MNXR23882_i, EC 1.1.1.100
   H(+) + NADPH + a 3-oxo-palmitoyl-[acp] <-> an (R)-3-hydroxypalmitoyl-[acp] + NADP(+)  (intracellular)
   Genes: MetaCyc_GH97_4471_MONOMER

221. MNXR20008_i, EC 4.2.1.59
   H2O + a trans hexadecenoyl-[acp] <-> an (R)-3-hydroxypalmitoyl-[acp]  (intracellular)

222. MNXR20698_i, EC 1.7.3.-
   nitrite + NADP(+) + 1,3-dinitroglycerol <-> nitroglycerin + NADPH  (intracellular)
   Genes: MetaCyc_GH97_5013_MONOMER

223. MNXR20700_i, EC 1.7.3.-
   nitrite + NADP(+) + 1,2-dinitroglycerol <-> nitroglycerin + NADPH  (intracellular)
   Genes: MetaCyc_GH97_5013_MONOMER

224. MNXR20699_i, EC 1.7.3.-
   nitrite + NADP(+) + 1-mononitroglycerol <-> NADPH + 1,3-dinitroglycerol  (intracellular)
   Genes: MetaCyc_GH97_5013_MONOMER

225. MNXR20701_i, EC 1.7.3.-
   H(+) + NADPH + 2 1,2-dinitroglycerol <-> 2 nitrite + 2-mononitroglycerol + NADP(+) + 1-mononitroglycerol  (intracellular)
   Genes: MetaCyc_GH97_5013_MONOMER

226. MNXR32099_i, EC 1.3.1.54
   H(+) + NADPH + precorrin-6A <-> NADP(+) + precorrin-6B  (intracellular)
   Genes: MetaCyc_GH97_897_MONOMER

227. MNXR21512_i, EC 1.3.1.10
   H(+) + an enoylpimelyl-[acp] methyl ester + NADPH <-> a pimelyl-[acp] methyl ester + NADP(+)  (intracellular)
   Genes: MetaCyc_GH97_1379_MONOMER or MetaCyc_GH97_5010_MONOMER

228. MNXR21513_i, EC 3.1.1.85
   H(+) + a pimelyl-[acp] + methanol <-> a pimelyl-[acp] methyl ester + H2O  (intracellular)

229. Acyl-[acyl-carrier protein]:NADP+ oxidoreductase (MNXR56664_i), EC 1.3.1.10, 1.3.1.39
   H(+) + a trans-2-enoyl-[acyl-carrier protein] + NADPH <-> NADP(+) + acyl-[acyl-carrier protein]  (intracellular)
   Genes: MetaCyc_GH97_1379_MONOMER or MetaCyc_GH97_5010_MONOMER
   KEGG R01404

230. MNXR61508_i, EC 2.3.1.41
   CO(2) + a 3-oxoacyl-[acp] + holo-[acyl-carrier protein] <-> a malonyl-[acp] + acyl-[acyl-carrier protein]  (intracellular)
   Genes: MetaCyc_GH97_1790_MONOMER or MetaCyc_GH97_1794_MONOMER or MetaCyc_GH97_3083_MONOMER or MetaCyc_GH97_3085_MONOMER

231. MNXR64034_i, EC 2.3.1.41
   a cis-delta11-C30:1-[acp] + a malonyl-[acp] <-> a cis-delta13-3-oxo-C32:1-[acp] + CO(2) + holo-[acyl-carrier protein]  (intracellular)
   Genes: MetaCyc_GH97_1790_MONOMER or MetaCyc_GH97_1794_MONOMER or MetaCyc_GH97_3083_MONOMER or MetaCyc_GH97_3085_MONOMER

232. MNXR64039_i, EC 1.1.1.100
   H(+) + a cis-delta13-3-oxo-C32:1-[acp] + NADPH <-> a cis-delta13-3-hydroxyC32:1-[acp] + NADP(+)  (intracellular)
   Genes: MetaCyc_GH97_4471_MONOMER

233. RXN3O-5293
   a stearoyl-[acp] + NADP(+) <-> a trans-octadec-2-enoyl-[acp] + NADPH + H(+)  (intracellular)
   Genes: MetaCyc_GH97_922_MONOMER or MetaCyc_GH97_1201_MONOMER or MetaCyc_GH97_3008_MONOMER or MetaCyc_GH97_4999_MONOMER

234. MNXR23934_i, EC 1.3.1.9
   H(+) + NADH(2-) + a trans-octadec-2-enoyl-[acp] <-> a stearoyl-[acp] + NAD(+)  (intracellular)

235. MNXR63775_i, EC 3.1.2.14
   H2O + a stearoyl-[acp] <-> H(+) + stearate + holo-[acyl-carrier protein]  (intracellular)

236. MNXR64047_i, EC 2.3.1.41
   a cis-delta13-C32:1-[acp] + a malonyl-[acp] <-> a cis-delta15-3-oxo-C34:1-[acp] + CO(2) + holo-[acyl-carrier protein]  (intracellular)
   Genes: MetaCyc_GH97_1790_MONOMER or MetaCyc_GH97_1794_MONOMER or MetaCyc_GH97_3083_MONOMER or MetaCyc_GH97_3085_MONOMER

237. MNXR64051_i, EC 1.1.1.100
   H(+) + a cis-delta15-3-oxo-C34:1-[acp] + NADPH <-> a cis-delta15-3-hydroxyC34:1-[acp] + NADP(+)  (intracellular)
   Genes: MetaCyc_GH97_4471_MONOMER

238. MNXR20331_i, EC 1.3.1.10
   H(+) + a trans-2-enoyl-[acyl-carrier protein] + NADPH <-> NADP(+) + a 2,3,4-saturated fatty acyl-[acp]  (intracellular)
   Genes: MetaCyc_GH97_922_MONOMER or MetaCyc_GH97_1201_MONOMER or MetaCyc_GH97_3008_MONOMER or MetaCyc_GH97_4999_MONOMER

239. MNXR63931_i, EC 2.3.1.51
   a 1,2-diacylglycerol-3-phosphate + holo-[acyl-carrier protein] <-> 1-acyl-sn-glycerol 3-phosphate + a 2,3,4-saturated fatty acyl-[acp]  (intracellular)

240. acyl-ACP:1-acyl-sn-glycerol-3-phosphate 2-O-acyltransferase (MNXR61131_i), EC 2.3.1.51
   a 1,2-diacylglycerol-3-phosphate + holo-[acyl-carrier protein] <-> 1-acyl-sn-glycerol 3-phosphate + acyl-[acyl-carrier protein]  (intracellular)
   Genes: MetaCyc_GH97_2419_MONOMER
   KEGG R09381

241. acyl-ACP:sn-glycerol-3-phosphate 1-O-acyltransferase (MNXR61130_i), EC 2.3.1.15
   sn-glycerol 3-phosphate(2-) + acyl-[acyl-carrier protein] <-> 1-acyl-sn-glycerol 3-phosphate + holo-[acyl-carrier protein]  (intracellular)
   Genes: MetaCyc_GH97_121_MONOMER or MetaCyc_GH97_1795_MONOMER
   KEGG R09380

242. MNXR64038_i, EC 2.3.1.41
   a cis-docos-3-enoyl-[acp] + a malonyl-[acp] <-> a cis-delta5-3-oxo-C24:1-[acp] + CO(2) + holo-[acyl-carrier protein]  (intracellular)
   Genes: MetaCyc_GH97_1790_MONOMER or MetaCyc_GH97_1794_MONOMER or MetaCyc_GH97_3083_MONOMER or MetaCyc_GH97_3085_MONOMER

243. MNXR64080_i, EC 1.1.1.100
   H(+) + a cis-delta5-3-oxo-C24:1-[acp] + NADPH <-> a cis-delta5-3-hydroxyC24:1-[acp] + NADP(+)  (intracellular)
   Genes: MetaCyc_GH97_4471_MONOMER

244. MNXR20971_i, EC 1.3.1.10
   H(+) + a trans-Δ3-cis-Δ9-hexadecenoyl-[acp] + NADPH <-> NADP(+) + a palmitoleoyl-[acp]  (intracellular)
   Genes: MetaCyc_GH97_1379_MONOMER or MetaCyc_GH97_5010_MONOMER

245. MNXR36778_i, EC 2.3.1.179
   a 3-oxo-cis-vaccenoyl-[acp] + CO(2) + holo-[acyl-carrier protein] <-> a palmitoleoyl-[acp] + a malonyl-[acp]  (intracellular)

246. MNXR37888_i, EC 3.1.2.14
   H2O + a palmitoleoyl-[acp] <-> H(+) + holo-[acyl-carrier protein] + palmitoleate  (intracellular)

247. MNXR37881_i, EC 2.3.1.41
   CO(2) + a 3-oxo-octanoyl-[acp] + holo-[acyl-carrier protein] <-> a malonyl-[acp] + a hexanoyl-[acp]  (intracellular)

248. MNXR24531_i, EC 2.3.1.41
   CoA + CO(2) + a 3-oxo-behenoyl-[acp] <-> icosanoyl-CoA(4-) + a malonyl-[acp]  (intracellular)
   Genes: MetaCyc_GH97_1790_MONOMER or MetaCyc_GH97_1794_MONOMER or MetaCyc_GH97_3083_MONOMER or MetaCyc_GH97_3085_MONOMER

249. MNXR37882_i, EC 2.3.1.41
   CO(2) + a 3-oxo-decanoyl-[acp] + holo-[acyl-carrier protein] <-> an octanoyl-[acp] + a malonyl-[acp]  (intracellular)

250. MNXR23950_i, EC 1.3.1.9
   H(+) + NADH(2-) + a trans oct-2-enoyl-[acp] <-> an octanoyl-[acp] + NAD(+)  (intracellular)

251. MNXR23869_i, EC 1.3.1.39
   H(+) + NADPH + a trans oct-2-enoyl-[acp] <-> NADP(+) + an octanoyl-[acp]  (intracellular)
   Genes: MetaCyc_GH97_922_MONOMER or MetaCyc_GH97_1201_MONOMER or MetaCyc_GH97_3008_MONOMER or MetaCyc_GH97_4999_MONOMER

252. MNXR62130_i, EC 2.3.1.184
   H(+) + 5'-S-methyl-5'-thioadenosine + VAI-2 + holo-[acyl-carrier protein] <-> S-adenosyl-L-methionine + an octanoyl-[acp]  (intracellular)
   Genes: MetaCyc_GH97_4232_MONOMER or MetaCyc_GH97_4491_MONOMER

253. MNXR63794_i, EC 2.3.1.41
   H(+) + an octanoyl-[acp] + malonyl-CoA <-> CoA + CO(2) + a 3-oxo-decanoyl-[acp]  (intracellular)
   Genes: MetaCyc_GH97_922_MONOMER or MetaCyc_GH97_1201_MONOMER or MetaCyc_GH97_1790_MONOMER or MetaCyc_GH97_1794_MONOMER or MetaCyc_GH97_3008_MONOMER or MetaCyc_GH97_3083_MONOMER or MetaCyc_GH97_3085_MONOMER or MetaCyc_GH97_4999_MONOMER

254. MNXR23871_i, EC 1.1.1.100
   H(+) + NADPH + a 3-oxo-decanoyl-[acp] <-> NADP(+) + an (R)-3-hydroxydecanoyl-[acp]  (intracellular)
   Genes: MetaCyc_GH97_4471_MONOMER

255. MNXR20342_i, EC 4.2.1.59
   H2O + a trans-Δ2-decenoyl-[acp] <-> an (R)-3-hydroxydecanoyl-[acp]  (intracellular)

256. MNXR61944_i, EC 2.3.1.86
   H(+) + NADH(2-) + acetyl-CoA(4-) + NADPH + malonyl-CoA <-> CoA + CO(2) + acyl-CoA + NADP(+) + NAD(+)  (intracellular)
   Genes: MetaCyc_GH97_922_MONOMER or MetaCyc_GH97_1201_MONOMER or MetaCyc_GH97_3008_MONOMER or MetaCyc_GH97_4999_MONOMER

257. MNXR22988_i, EC 6.2.1.3
   diphosphate(3-) + AMP + acyl-CoA <-> CoA + ATP + oleate  (intracellular)
   Genes: MetaCyc_GH97_1032_MONOMER or MetaCyc_GH97_3018_MONOMER

258. MNXR22237_i, EC 3.1.1.1
   H2O + an all-trans-retinyl ester <-> oleate + all-trans-retinol  (intracellular)
   Genes: MetaCyc_GH97_4358_MONOMER or MetaCyc_GH97_1192_MONOMER

259. MNXR2010_i, EC 6.2.1.3
   diphosphate(3-) + AMP + oleoyl-CoA(4-) <-> CoA + ATP + oleate  (intracellular)
   Genes: MetaCyc_GH97_1032_MONOMER or MetaCyc_GH97_3018_MONOMER

260. MNXR62631_i, EC 3.1.1.3
   H2O + a dietary all-trans-retinyl ester <-> oleate + all-trans-retinol  (intracellular)
   Genes: MetaCyc_GH97_5884_MONOMER

261. MNXR37883_i, EC 2.3.1.41
   CO(2) + a 3-oxo-dodecanoyl-[acp] + holo-[acyl-carrier protein] <-> a decanoyl-[acp] + a malonyl-[acp]  (intracellular)

262. MNXR23951_i, EC 1.3.1.9
   H(+) + NADH(2-) + a trans-Δ2-decenoyl-[acp] <-> a decanoyl-[acp] + NAD(+)  (intracellular)

263. MNXR23872_i, EC 1.3.1.39
   H(+) + NADPH + a trans-Δ2-decenoyl-[acp] <-> NADP(+) + a decanoyl-[acp]  (intracellular)
   Genes: MetaCyc_GH97_922_MONOMER or MetaCyc_GH97_1201_MONOMER or MetaCyc_GH97_3008_MONOMER or MetaCyc_GH97_4999_MONOMER

264. MNXR63795_i, EC 2.3.1.41
   H(+) + a decanoyl-[acp] + malonyl-CoA <-> CoA + CO(2) + a 3-oxo-dodecanoyl-[acp]  (intracellular)
   Genes: MetaCyc_GH97_922_MONOMER or MetaCyc_GH97_1201_MONOMER or MetaCyc_GH97_1790_MONOMER or MetaCyc_GH97_1794_MONOMER or MetaCyc_GH97_3008_MONOMER or MetaCyc_GH97_3083_MONOMER or MetaCyc_GH97_3085_MONOMER or MetaCyc_GH97_4999_MONOMER

265. MNXR62128_i, EC 2.3.1.184
   H(+) + 5'-S-methyl-5'-thioadenosine + N-(3-oxododecanoyl)homoserine lactone + holo-[acyl-carrier protein] <-> S-adenosyl-L-methionine + a 3-oxo-dodecanoyl-[acp]  (intracellular)
   Genes: MetaCyc_GH97_4232_MONOMER or MetaCyc_GH97_4491_MONOMER

266. MNXR23874_i, EC 1.1.1.100
   H(+) + NADPH + a 3-oxo-dodecanoyl-[acp] <-> a (R)-3-hydroxydodecanoyl-[acp] + NADP(+)  (intracellular)
   Genes: MetaCyc_GH97_4471_MONOMER

267. MNXR23875_i, EC 4.2.1.59
   H2O + a trans dodec-2-enoyl-[acp] <-> a (R)-3-hydroxydodecanoyl-[acp]  (intracellular)
   Genes: MetaCyc_GH97_922_MONOMER or MetaCyc_GH97_1201_MONOMER or MetaCyc_GH97_3008_MONOMER or MetaCyc_GH97_4999_MONOMER

268. MNXR19616_i, EC 1.1.1.100
   H(+) + NADPH + a 3-oxoacyl-[acp] <-> NADP(+) + a (3R)-3-hydroxyacyl-[acyl-carrier protein]  (intracellular)
   Genes: MetaCyc_GH97_4471_MONOMER or MetaCyc_GH97_922_MONOMER or MetaCyc_GH97_1201_MONOMER or MetaCyc_GH97_1584_MONOMER or MetaCyc_GH97_1792_MONOMER or MetaCyc_GH97_3008_MONOMER or MetaCyc_GH97_4999_MONOMER

269. MNXR19611_i, EC 4.2.1.59
   H2O + a trans-2-enoyl-[acyl-carrier protein] <-> a (3R)-3-hydroxyacyl-[acyl-carrier protein]  (intracellular)
   Genes: MetaCyc_GH97_922_MONOMER or MetaCyc_GH97_1201_MONOMER or MetaCyc_GH97_3008_MONOMER or MetaCyc_GH97_4999_MONOMER

270. MNXR23862_i, EC 1.3.1.39
   H(+) + NADPH + a crotonyl-[acp] <-> NADP(+) + a butyryl-[acp]  (intracellular)
   Genes: MetaCyc_GH97_922_MONOMER or MetaCyc_GH97_1201_MONOMER or MetaCyc_GH97_3008_MONOMER or MetaCyc_GH97_4999_MONOMER

271. MNXR37880_i, EC 2.3.1.41
   CO(2) + a 3-oxo-hexanoyl-[acp] + holo-[acyl-carrier protein] <-> a butyryl-[acp] + a malonyl-[acp]  (intracellular)

272. MNXR23948_i, EC 1.3.1.9
   H(+) + NADH(2-) + a crotonyl-[acp] <-> a butyryl-[acp] + NAD(+)  (intracellular)

273. MNXR62129_i, EC 2.3.1.184
   H(+) + 5'-S-methyl-5'-thioadenosine + N-butyryl-L-homoserine lactone + holo-[acyl-carrier protein] <-> S-adenosyl-L-methionine + a butyryl-[acp]  (intracellular)
   Genes: MetaCyc_GH97_4232_MONOMER or MetaCyc_GH97_4491_MONOMER